Block_7_Print_Model (tkn-tub/bioelectrodynamics): Transport, Mitochondrial (part 2 of 2)
Organism: Homo sapiens
233 reactions and 30 genes.
The model file names no subsystems; reactions are grouped by the subsystem or pathway that their identifiers have in BiGG, VMH, KEGG or MetaCyc, so a group may be only a fragment of its pathway.

- 10Z,13Z,16Z,19Z-Docosatetraenoyl Coenzyme A + L-Carnitine -> 10Z,13Z,16Z,19Z-Docosatetraenoylcarnitine + CoA in the mitochondrion. Carnitine O-Acetyltransferase (EC 2.3.1.7), encoded by CRAT or CPT2.
- L-Carnitine [mitochondrion] + 4Z,7Z,10Z,13Z,16Z-Docosapentaenoylcarnitine [cytoplasm] -> L-Carnitine [cytoplasm] + 4Z,7Z,10Z,13Z,16Z-Docosapentaenoylcarnitine [mitochondrion]. HMR 2764, encoded by SLC22A9 or SLC22A1 or SLC25A20 or SLC25A29 or SLC22A4.
- C20:4 Carnitine [mitochondrion] + L-Carnitine [cytoplasm] -> C20:4 Carnitine [cytoplasm] + L-Carnitine [mitochondrion]. HMR 2757, encoded by SLC22A9 or SLC22A1 or SLC25A20 or SLC25A29 or SLC22A4.
- (11Z,14Z)-Icosadienoyl Coenzyme A + L-Carnitine -> 11Z,14Z-Eicosadienoylcarnitine + CoA in the mitochondrion. Carnitine O-Acetyltransferase (EC 2.3.1.7), encoded by CRAT or CPT2.
- 11Z,14Z-Eicosadienoylcarnitine [mitochondrion] + L-Carnitine [cytoplasm] -> 11Z,14Z-Eicosadienoylcarnitine [cytoplasm] + L-Carnitine [mitochondrion]. HMR 2769, encoded by SLC22A9 or SLC22A1 or SLC25A20 or SLC25A29 or SLC22A4.
- 13Z,16Z-Docosadienoylcarnitine [cytoplasm] + L-Carnitine [mitochondrion] -> 13Z,16Z-Docosadienoylcarnitine [mitochondrion] + L-Carnitine [cytoplasm]. HMR 2772, encoded by SLC22A9 or SLC22A1 or SLC25A20 or SLC25A29 or SLC22A4.
- Ocosatetraenoylcarnitine [mitochondrion] + L-Carnitine [cytoplasm] -> Ocosatetraenoylcarnitine [cytoplasm] + L-Carnitine [mitochondrion]. HMR 2760, encoded by SLC22A9 or SLC22A1 or SLC25A20 or SLC25A29 or SLC22A4.
- 13Z,16Z-Docosadienoyl Coenzyme A + L-Carnitine -> 13Z,16Z-Docosadienoylcarnitine + CoA + H+ in the mitochondrion. Carnitine O-Acetyltransferase (EC 2.3.1.7), encoded by CRAT or CPT2.
- 10Z,13Z,16Z-Docosatrienoylcarnitine [cytoplasm] + L-Carnitine [mitochondrion] -> 10Z,13Z,16Z-Docosatrienoylcarnitine [mitochondrion] + L-Carnitine [cytoplasm]. HMR 2775, encoded by SLC22A9 or SLC22A1 or SLC25A20 or SLC25A29 or SLC22A4.
- Malonyl-Carnitin [mitochondrion] + L-Carnitine [cytoplasm] -> Malonyl-Carnitin [cytoplasm] + L-Carnitine [mitochondrion]. Facilitated Diffusion, no gene assigned.
- 10Z,13Z,16Z-Docosatrienoyl Coenzyme A + L-Carnitine -> 10Z,13Z,16Z-Docosatrienoylcarnitine + CoA in the mitochondrion. Carnitine O-Acetyltransferase (EC 2.3.1.7), encoded by CRAT or CPT2.
- L-Carnitine [mitochondrion] + 4,8-Dimethylnonanoyl Carnitine [cytoplasm] -> L-Carnitine [cytoplasm] + 4,8-Dimethylnonanoyl Carnitine [mitochondrion]. HMR 3520, no gene assigned.
- C20:4 Carnitine [peroxisome] + L-Carnitine [cytoplasm] -> C20:4 Carnitine [cytoplasm] + L-Carnitine [peroxisome]. Facilitated Diffusion, no gene assigned.
- L-Carnitine [mitochondrion] + 2,6 Dimethylheptanoyl Carnitine [cytoplasm] -> L-Carnitine [cytoplasm] + 2,6 Dimethylheptanoyl Carnitine [mitochondrion]. HMR 8418, no gene assigned.
- Octanoyl Carnitine [cytoplasm] + L-Carnitine [mitochondrion] -> Octanoyl Carnitine [mitochondrion] + L-Carnitine [cytoplasm]. Mitochondrial Carrier (Mc) Tcdb:2.A.29.8.3, encoded by SLC25A20.
- L-Carnitine [mitochondrion] + O-Propanoylcarnitine [cytoplasm] -> L-Carnitine [cytoplasm] + O-Propanoylcarnitine [mitochondrion]. Mitochondrial Carrier (Mc) Tcdb:2.A.29.8.3, encoded by SLC25A20.
- Butyryl Carnitine [cytoplasm] + L-Carnitine [mitochondrion] -> Butyryl Carnitine [mitochondrion] + L-Carnitine [cytoplasm]. Mitochondrial Carrier (Mc) Tcdb:2.A.29.8.3, encoded by SLC25A20.
- L-Carnitine [mitochondrion] + Hexadecenoate (N-C16:1) [cytoplasm] -> L-Carnitine [cytoplasm] + Hexadecenoate (N-C16:1) [mitochondrion]. Transport of Hexadecenoate (N-C16:1) via Carnitine Antiport, Mitochondrial, no gene assigned.
- Tetradecanoylcarnitine + CoA -> L-Carnitine + Myristoyl Coenzyme A in the mitochondrion. Carnitine O-Acetyltransferase (EC 2.3.1.7), encoded by CRAT or CPT2.
- Nonadecanoylcarnitine + CoA -> Nonadecanoyl Coenzyme A + L-Carnitine in the mitochondrion. Carnitine O-Acetyltransferase (EC 2.3.1.7), encoded by CRAT or CPT2.
- Heneicosanoylcarnitine + CoA -> Heneicosanoyl Coenzyme A + L-Carnitine in the mitochondrion. Carnitine O-Acetyltransferase (EC 2.3.1.7), encoded by CRAT or CPT2.
- Docosanoylcarnitine + CoA -> L-Carnitine + Docosanoyl Coenzyme A in the mitochondrion. Carnitine O-Acetyltransferase (EC 2.3.1.7), encoded by CRAT or CPT2.
- Octadecatrienoylcarnitine + CoA -> L-Carnitine + Alpha-Linolenoyl Coenzyme A in the mitochondrion. Carnitine O-Acetyltransferase (EC 2.3.1.7), encoded by CRAT or CPT2.
- H+ [cytoplasm] + Succinyl Coenzyme A [cytoplasm] -> H+ [mitochondrion] + Succinyl Coenzyme A [mitochondrion]. HMR 7757, encoded by DBI.
- (S)-Lactaldehyde [cytoplasm] -> (S)-Lactaldehyde [mitochondrion]. HMR 8505, no gene assigned.
- (R)-S-Lactoylglutathionate [cytoplasm] -> (R)-S-Lactoylglutathionate [mitochondrion]. HMR 8510, no gene assigned.
- 3-Hydroxypyruvate [cytoplasm] -> 3-Hydroxypyruvate [mitochondrion]. HMR 8776, no gene assigned.
- Cytidine-5'-DIphosphate [cytoplasm] -> Cytidine-5'-DIphosphate [mitochondrion]. HMR 9019, no gene assigned.
- Itaconic Acid [cytoplasm] -> Itaconic Acid [mitochondrion]. HMR 9174, no gene assigned.
- H+ [unknownCompartment4] -> H+ [mitochondrion]. Htmi, encoded by SLC25A14 or UCP3 or UCP2 or UCP1 or SLC25A27.
- Hexanoate (N-C6:0) [mitochondrion] -> Hexanoate (N-C6:0) [cytoplasm]. Transport of Hexanoate (N-C6:0), Mitochondrial, no gene assigned.
- H+ [cytoplasm] + (S)-Lactate [cytoplasm] -> H+ [mitochondrion] + (S)-Lactate [mitochondrion]. Transport of L-Lactate, Mitochondrial, encoded by SLC16A1.
- L-Leucine [cytoplasm] -> L-Leucine [mitochondrion]. Transport of L-Leucine, Mitochondrial, no gene assigned.
- 5,10-Methylenetetrahydrofolate [cytoplasm] -> 5,10-Methylenetetrahydrofolate [mitochondrion]. Transport of 5,10-Methylenetetrahydrofolate, Mitochondrial, no gene assigned.
- Methylmalonate [mitochondrion] -> Methylmalonate [cytoplasm]. Transport of Methylmalonate, Mitochondrial, no gene assigned.
- N-Acetyl-L-Aspartate [mitochondrion] -> N-Acetyl-L-Aspartate [cytoplasm]. N-Acetyl-L-Aspartate Transport (Mitochondria to Cytosol), no gene assigned.
- N-Acetylvanilalanine [mitochondrion] -> N-Acetylvanilalanine [cytoplasm]. Transport of Acetyl-Vanilalanine, no gene assigned.
- Superoxide [cytoplasm] -> Superoxide [mitochondrion]. Transport of peroxide Anion via Diffusion, Mitochondrial, no gene assigned.
- Oxygen [cytoplasm] -> Oxygen [mitochondrion]. Transport of Oxygen, (Diffusion), no gene assigned.
- Octanoyl Coenzyme A (N-C8:0 Coenzyme A) [cytoplasm] -> Octanoyl Coenzyme A (N-C8:0 Coenzyme A) [mitochondrion]. Octanoyl Coenzyme A Transport, Diffusion, no gene assigned.
- Phosphatidate [cytoplasm] -> Phosphatidate [mitochondrion]. Transport of Phosphatidate, Mitochondrial, no gene assigned.
- Phosphatidylethanolamine [cytoplasm] -> Phosphatidylethanolamine [mitochondrion]. Phosphatidylethanolamine Scramblase, no gene assigned.
- ATP [cytoplasm] + H2O [cytoplasm] + Phosphatidylethanolamine [cytoplasm] -> ADP [cytoplasm] + H+ [cytoplasm] + Phosphatidylethanolamine [mitochondrion] + Orthophosphate [cytoplasm]. Phosphatidylethanolamine Flippase (EC 3.6.3.1), encoded by ATP8A1 or ATP10A.
- Phosphatidylglycerol [mitochondrion] -> Phosphatidylglycerol [cytoplasm]. Transport of Phosphatidylglycerol, Endoplasmatic Reticulum, no gene assigned.
- Phosphatidyl Glycerol Phosphate [mitochondrion] -> Phosphatidyl Glycerol Phosphate [cytoplasm]. Transport of Phosphatidyl Glycerol Phosphate, Mitochondrial, no gene assigned.
- Protoheme [mitochondrion] -> Protoheme [cytoplasm]. Transport of Heme, no gene assigned.
- H+ [mitochondrion] + Keto-Phenylpyruvate [mitochondrion] -> H+ [cytoplasm] + Keto-Phenylpyruvate [cytoplasm]. Transport of Phenylpyruvate via Proton Symport, Mitochondrial, encoded by MPC1 and MPC2.
- H+ [cytoplasm] + Orthophosphate [cytoplasm] -> H+ [mitochondrion] + Orthophosphate [mitochondrion]. phosphate transporter, mitochondrial, no gene assigned.
- Propionate [cytoplasm] -> Propionate [mitochondrion]. Propionate Transport, Diffusion, no gene assigned.
- Diphosphate [cytoplasm] -> Diphosphate [mitochondrion]. Diphopshate Transporter, Mitochondrial, no gene assigned.
- Prostaglandin E2 [mitochondrion] -> Prostaglandin E2 [cytoplasm]. Transport of Prostaglandin E2, Mitochondrial, no gene assigned.
- L-Proline [cytoplasm] -> L-Proline [mitochondrion]. Transport of L-Proline, Mitochondrial, no gene assigned.
- Ubiquinol-10 [mitochondrion] -> Ubiquinol-10 [cytoplasm]. Transport of Ubiquinol into Cytosol, no gene assigned.
- Ubiquinone-10 [cytoplasm] -> Ubiquinone-10 [mitochondrion]. Transport of Ubiquinone into Mitochondria, no gene assigned.
- GDP [mitochondrion] + GTP [cytoplasm] -> GDP [cytoplasm] + GTP [mitochondrion]. Mitochondrial Carrier (Mc) Tcdb:2.A.29.21.1, encoded by SLC25A6.
- Thymine [cytoplasm] -> Thymine [mitochondrion]. Postulated Transport Reaction, no gene assigned.
- Bicarbonate [cytoplasm] -> Bicarbonate [mitochondrion]. Free diffusion, no gene assigned.
- Dgmp [mitochondrion] -> Dgmp [cytoplasm]. Facilitated Diffusion, no gene assigned.
- Pantetheine [mitochondrion] -> Pantetheine [cytoplasm]. Facilitated Diffusion, no gene assigned.
- 5,6-Dihydrothymine [mitochondrion] -> 5,6-Dihydrothymine [cytoplasm]. Facilitated Diffusion, no gene assigned.
- L-Tyrosine [cytoplasm] -> L-Tyrosine [mitochondrion]. Vesicular Transport, no gene assigned.
- Deoxythymidine-5'-Phosphate [cytoplasm] -> Deoxythymidine-5'-Phosphate [mitochondrion]. Facilitated Diffusion, no gene assigned.
- L-Serine [cytoplasm] -> L-Serine [mitochondrion]. Transport Reaction, no gene assigned.
- H+ [cytoplasm] + L-Phenylalanine [mitochondrion] -> H+ [mitochondrion] + L-Phenylalanine [cytoplasm]. Transport Reaction, no gene assigned.
- Octadecenoyl Coenzyme A (N-C18:1 Coenzyme A) [cytoplasm] -> Octadecenoyl Coenzyme A (N-C18:1 Coenzyme A) [mitochondrion]. Postulated Transport Reaction, no gene assigned.
- Palmitoleyl Coenzyme A [cytoplasm] -> Palmitoleyl Coenzyme A [mitochondrion]. Postulated Transport Reaction, no gene assigned.
- L-Homoserine [mitochondrion] -> L-Homoserine [cytoplasm]. Transport of L-Homoserine, Mitochondrial, no gene assigned.
- Succinic Semialdehyde [mitochondrion] -> Succinic Semialdehyde [cytoplasm]. Transport of Succinic Semialdehyde, Mitochondrial, no gene assigned.
- Trans-4-Coumarate [mitochondrion] -> Trans-4-Coumarate [cytoplasm]. Transport of Trans-4-Coumarate, Mitochondrial, no gene assigned.
- (9Z,12Z,15Z,18Z,21Z)-Tetracosapentaenoyl Coenzyme A [cytoplasm] -> (9Z,12Z,15Z,18Z,21Z)-Tetracosapentaenoyl Coenzyme A [mitochondrion]. Fatty Acid Intracellular Transport, Mitochondrial, no gene assigned.
- Tetracosa-6,9,12,15,18-All-Cis-Pentaenoyl Coenzyme A [cytoplasm] -> Tetracosa-6,9,12,15,18-All-Cis-Pentaenoyl Coenzyme A [mitochondrion]. Fatty Acid Intracellular Transport, Mitochondrial, no gene assigned.
- (9Z,12Z,15Z,18Z)-Tetracosatetraenoyl Coenzyme A [cytoplasm] -> (9Z,12Z,15Z,18Z)-Tetracosatetraenoyl Coenzyme A [mitochondrion]. Fatty Acid Intracellular Transport, Mitochondrial, no gene assigned.
- 5,6,7,8-Tetrahydrofolate [cytoplasm] -> 5,6,7,8-Tetrahydrofolate [mitochondrion]. 5, 6, 7, 8-Tetrahydrofolate Transport, Diffusion, Mitochondrial, no gene assigned.
- H2O [mitochondrion] + Thiamin Monophosphate [cytoplasm] -> H2O [cytoplasm] + Thiamin Monophosphate [mitochondrion]. Thiamine Monophosphate Transport, Mitochondrial, no gene assigned.
- 2 H2O [mitochondrion] + Thiamine Diphosphate [cytoplasm] -> 2 H2O [cytoplasm] + Thiamine Diphosphate [mitochondrion]. Thiamine Diphosphate Transport in via Anion Antiport, Mitochondria, no gene assigned.
- H+ [cytoplasm] + Thiamin [cytoplasm] -> H+ [mitochondrion] + Thiamin [mitochondrion]. Thiamine Transport in via Proton Symport, Mitochondrial, no gene assigned.
- L-Valine [cytoplasm] -> L-Valine [mitochondrion]. Valine Reversible Mitochondrial Transport, no gene assigned.
- 27-Hydroxycholesterol [endoplasmic_reticulum] -> 27-Hydroxycholesterol [mitochondrion]. 27 Hydroxy Cholesterol Transport, no gene assigned.
- 27-Hydroxycholesterol [mitochondrion] -> 27-Hydroxycholesterol [cytoplasm]. Transport of 26-Hydroxycholesterol, Intracellular, no gene assigned.
- 5Beta-Cholestane-3Alpha,7Alpha-Diol [cytoplasm] -> 5Beta-Cholestane-3Alpha,7Alpha-Diol [mitochondrion]. Lipid, Flip-Flop Intracellular Transport, no gene assigned.
- 3-Sulfino-L-Alanine [mitochondrion] + L-Aspartate [cytoplasm] -> 3-Sulfino-L-Alanine [cytoplasm] + L-Aspartate [mitochondrion]. Cysteinesulfinate-Aspartate Mitochondrial Shuttle, encoded by SLC25A13 or SLC25A12.
- L-Aspartate [mitochondrion] + L-Glutamate [cytoplasm] + H+ [cytoplasm] -> L-Aspartate [cytoplasm] + L-Glutamate [mitochondrion] + H+ [mitochondrion]. Aspartate-Glutamate Mitochondrial Shuttle, encoded by SLC25A12 or SLC25A13.
- L-Glutamate [mitochondrion] + L-Proline [cytoplasm] -> L-Glutamate [cytoplasm] + L-Proline [mitochondrion]. Facilitated Diffusion, no gene assigned.
- L-Glutamate [cytoplasm] + H+ [cytoplasm] -> L-Glutamate [mitochondrion] + H+ [mitochondrion]. L-Glutamate Reversible Transport via Proton Symport, Mitochondrial, encoded by SLC25A18 or SLC25A12 or SLC25A22 or SLC25A13.
- 3-Sulfino-L-Alanine [mitochondrion] + L-Glutamate [cytoplasm] + H+ [cytoplasm] -> 3-Sulfino-L-Alanine [cytoplasm] + L-Glutamate [mitochondrion] + H+ [mitochondrion]. HMR 3864, encoded by SLC25A13 or SLC25A12.
- 2-Oxoglutarate [mitochondrion] + (S)-Malate [cytoplasm] -> 2-Oxoglutarate [cytoplasm] + (S)-Malate [mitochondrion]. Alpha-Ketoglutarate/Malate Transporter, encoded by SLC25A11 or SLC25A10.
- Cis-Aconitate [mitochondrion] + 2-Oxoglutarate [cytoplasm] -> Cis-Aconitate [cytoplasm] + 2-Oxoglutarate [mitochondrion]. Mitochondrial Carrier (Mc) Tcdb:2.A.29.7.2, encoded by SLC25A1.
- Cis-Aconitate [cytoplasm] + Citrate [mitochondrion] -> Cis-Aconitate [mitochondrion] + Citrate [cytoplasm]. Mitochondrial Carrier (Mc) Tcdb:2.A.29.7.2, encoded by SLC25A1.
- Cis-Aconitate [mitochondrion] + Succinate [cytoplasm] -> Cis-Aconitate [cytoplasm] + Succinate [mitochondrion]. Mitochondrial Carrier (Mc) Tcdb:2.A.29.7.2, encoded by SLC25A1.
- Cis-Aconitate [cytoplasm] + Isocitric Acid [mitochondrion] -> Cis-Aconitate [mitochondrion] + Isocitric Acid [cytoplasm]. Mitochondrial Carrier (Mc) Tcdb:2.A.29.7.2, encoded by SLC25A1.
- Cis-Aconitate [mitochondrion] + (S)-Malate [cytoplasm] -> Cis-Aconitate [cytoplasm] + (S)-Malate [mitochondrion]. Mitochondrial Carrier (Mc) Tcdb:2.A.29.7.2, encoded by SLC25A1.
- Cis-Aconitate [cytoplasm] + 2-Oxoglutarate [mitochondrion] + H+ [cytoplasm] -> Cis-Aconitate [mitochondrion] + 2-Oxoglutarate [cytoplasm] + H+ [mitochondrion]. Mitochondrial Carrier (Mc) Tcdb:2.A.29.7.2, encoded by SLC25A1.
- Cis-Aconitate [mitochondrion] + Oxalate [cytoplasm] -> Cis-Aconitate [cytoplasm] + Oxalate [mitochondrion]. Mitochondrial Carrier (Mc) Tcdb:2.A.29.7.2, encoded by SLC25A1.
- Cis-Aconitate [cytoplasm] + H+ [cytoplasm] + Succinate [mitochondrion] -> Cis-Aconitate [mitochondrion] + H+ [mitochondrion] + Succinate [cytoplasm]. Mitochondrial Carrier (Mc) Tcdb:2.A.29.7.2, encoded by SLC25A1.
- Cis-Aconitate [mitochondrion] + Phosphoenolpyruvate [cytoplasm] -> Cis-Aconitate [cytoplasm] + Phosphoenolpyruvate [mitochondrion]. Mitochondrial Carrier (Mc) Tcdb:2.A.29.7.2, encoded by SLC25A1.
- Cis-Aconitate [cytoplasm] + H+ [cytoplasm] + (S)-Malate [mitochondrion] -> Cis-Aconitate [mitochondrion] + H+ [mitochondrion] + (S)-Malate [cytoplasm]. Mitochondrial Carrier (Mc) Tcdb:2.A.29.7.2, encoded by SLC25A1.
- Cis-Aconitate [cytoplasm] + H+ [cytoplasm] + Oxalate [mitochondrion] -> Cis-Aconitate [mitochondrion] + H+ [mitochondrion] + Oxalate [cytoplasm]. Mitochondrial Carrier (Mc) Tcdb:2.A.29.7.2, encoded by SLC25A1.
- Citrate [mitochondrion] + Oxalate [cytoplasm] -> Citrate [cytoplasm] + Oxalate [mitochondrion]. Mitochondrial Carrier (Mc) Tcdb:2.A.29.7.2, encoded by SLC25A1.
- Citrate [cytoplasm] + (S)-Malate [mitochondrion] -> Citrate [mitochondrion] + (S)-Malate [cytoplasm]. Citrate Transport, Mitochondrial, encoded by SLC25A1.
- Citrate [mitochondrion] -> Citrate [cytoplasm]. Citratetransporter,mitochondrial, no gene assigned.
- Citrate [cytoplasm] + Phosphoenolpyruvate [mitochondrion] -> Citrate [mitochondrion] + Phosphoenolpyruvate [cytoplasm]. Citrate Transport, Mitochondrial, encoded by SLC25A1.
- Isocitric Acid [mitochondrion] + Phosphoenolpyruvate [cytoplasm] -> Isocitric Acid [cytoplasm] + Phosphoenolpyruvate [mitochondrion]. Mitochondrial Carrier (Mc) Tcdb:2.A.29.7.2, encoded by SLC25A1.
- 2-Oxoglutarate [mitochondrion] + H+ [cytoplasm] + Isocitric Acid [cytoplasm] -> 2-Oxoglutarate [cytoplasm] + H+ [mitochondrion] + Isocitric Acid [mitochondrion]. Mitochondrial Carrier (Mc) Tcdb:2.A.29.7.2, encoded by SLC25A1.
- Isocitric Acid [mitochondrion] + Succinate [cytoplasm] -> Isocitric Acid [cytoplasm] + Succinate [mitochondrion]. Mitochondrial Carrier (Mc) Tcdb:2.A.29.7.2, encoded by SLC25A1.
- H+ [cytoplasm] + Isocitric Acid [cytoplasm] + Succinate [mitochondrion] -> H+ [mitochondrion] + Isocitric Acid [mitochondrion] + Succinate [cytoplasm]. Mitochondrial Carrier (Mc) Tcdb:2.A.29.7.2, encoded by SLC25A1.
- Isocitric Acid [mitochondrion] + Oxalate [cytoplasm] -> Isocitric Acid [cytoplasm] + Oxalate [mitochondrion]. Mitochondrial Carrier (Mc) Tcdb:2.A.29.7.2, encoded by SLC25A1.
- H+ [cytoplasm] + Isocitric Acid [cytoplasm] + (S)-Malate [mitochondrion] -> H+ [mitochondrion] + Isocitric Acid [mitochondrion] + (S)-Malate [cytoplasm]. Mitochondrial Carrier (Mc) Tcdb:2.A.29.7.2, encoded by SLC25A1.
- H+ [cytoplasm] + Isocitric Acid [cytoplasm] + Oxalate [mitochondrion] -> H+ [mitochondrion] + Isocitric Acid [mitochondrion] + Oxalate [cytoplasm]. Mitochondrial Carrier (Mc) Tcdb:2.A.29.7.2, encoded by SLC25A1.
- Citrate [cytoplasm] + H+ [cytoplasm] + Oxalate [mitochondrion] -> Citrate [mitochondrion] + H+ [mitochondrion] + Oxalate [cytoplasm]. Mitochondrial Carrier (Mc) Tcdb:2.A.29.7.2, encoded by SLC25A1.
- Citrate [cytoplasm] + Succinate [mitochondrion] -> Citrate [mitochondrion] + Succinate [cytoplasm]. Mitochondrial Carrier (Mc) Tcdb:2.A.29.7.2, encoded by SLC25A1.
- Citrate [cytoplasm] + H+ [cytoplasm] + Succinate [mitochondrion] -> Citrate [mitochondrion] + H+ [mitochondrion] + Succinate [cytoplasm]. Mitochondrial Carrier (Mc) Tcdb:2.A.29.7.2, encoded by SLC25A1.
- Citrate [cytoplasm] + H+ [cytoplasm] + (S)-Malate [mitochondrion] -> Citrate [mitochondrion] + H+ [mitochondrion] + (S)-Malate [cytoplasm]. HMR 4964, encoded by SLC25A1.
- 2-Oxoglutarate [mitochondrion] + Citrate [cytoplasm] + H+ [cytoplasm] -> 2-Oxoglutarate [cytoplasm] + Citrate [mitochondrion] + H+ [mitochondrion]. Mitochondrial Carrier (Mc) Tcdb:2.A.29.7.2, encoded by SLC25A1.
- 2-Oxoglutarate [mitochondrion] + Reduced Glutathione [cytoplasm] -> 2-Oxoglutarate [cytoplasm] + Reduced Glutathione [mitochondrion]. Mitochondrial Carrier (Mc) Tcdb:2.A.29.2.1, encoded by SLC25A11.
- H+ [cytoplasm] + Pyruvate [cytoplasm] -> H+ [mitochondrion] + Pyruvate [mitochondrion]. Pyruvate Mitochondrial Transport via Proton Symport, encoded by SLC16A1.
- Acetoacetate [cytoplasm] + Pyruvate [mitochondrion] -> Acetoacetate [mitochondrion] + Pyruvate [cytoplasm]. Active transport, no gene assigned.
- 2-Oxobutanoate [cytoplasm] + H+ [cytoplasm] -> 2-Oxobutanoate [mitochondrion] + H+ [mitochondrion]. Tcdb:2.A.1.13.5 Tcdb:2.A.1.13.1, encoded by SLC16A7 or SLC16A1.
- 2-Oxobutanoate [mitochondrion] + H+ [cytoplasm] -> 2-Oxobutanoate [cytoplasm] + H+ [mitochondrion]. Tcdb:2.A.1.13.5 Tcdb:2.A.1.13.1, encoded by SLC16A7 or SLC16A1.